One subsystem of 29354.0 (lanl/friendlyNets), a genome-scale metabolic model of Lacrimispora celerecrescens: 17 reactions and 26 genes.
The model file names no subsystems; reactions are grouped by the subsystem or pathway that their identifiers have in BiGG, VMH, KEGG or MetaCyc, so a group may be only a fragment of its pathway.

1. CDPglucose 4,6-hydro-lyase, EC 4.2.1.45
   CDP-glucose => CDP-4-dehydro-6-deoxy-D-glucose + H2O  (cytosol)
   Genes: MBE7718665.1

2. N-acetylmuramate 6-phosphate hydro-lyase (N-acetyl-D-glucosamine 6-phosphate forming), EC 4.2.1.126
   MurNAc 6-phosphate + H2O <=> D-Lactate + H+ + N-Acetyl-D-glucosamine 6-phosphate  (cytosol)
   Genes: MBE7717942.1 or MBE7720389.1 or MBE7722279.1

3. N-Acetyl-D-glucosamine-6-phosphate amidohydrolase, EC 3.5.1.25
   N-Acetyl-D-glucosamine 6-phosphate + H2O <=> Acetate + D-Glucosamine phosphate  (cytosol)
   Genes: MBE7719794.1 or MBE7721897.1 or MBE7719753.1

4. D-glucosamine-6-phosphate aminohydrolase (ketol isomerizing), EC 3.5.99.6
   H2O + D-Glucosamine phosphate => NH3 + D-fructose-6-phosphate  (cytosol)
   Genes: MBE7717988.1 or MBE7719763.1 or MBE7720425.1 or MBE7719746.1

5. D-Glucosamine 1-phosphate 1,6-phosphomutase, EC 5.4.2.10
   D-Glucosamine1-phosphate <=> D-Glucosamine phosphate  (cytosol)
   Genes: MBE7719656.1 or MBE7718270.1 or MBE7721294.1

6. N-Acetyl-D-glucosamine 6-phosphate 2-epimerase, EC 5.1.3.9
   N-Acetyl-D-glucosamine 6-phosphate <=> N-Acetylmannosamine 6-phosphate  (cytosol)
   Genes: MBE7722678.1

7. UDP-N-acetylmuramate:NADP+ oxidoreductase, EC 1.1.1.158, 1.3.1.98
   NADP + UDP-MurNAc <=> UDP-N-acetylglucosamine enolpyruvate + NADPH + H+  (cytosol)
   Genes: MBE7722667.1

8. chitobiose N-acetylglucosaminohydrolase, EC 3.2.1.52
   Chitobiose + H2O => 2 N-Acetyl-D-glucosamine  (cytosol)
   Genes: MBE7722269.1 or MBE7720777.1

9. Acetyl-CoA:D-glucosamine-1-phosphate N-acetyltransferase, EC 2.3.1.157
   D-Glucosamine1-phosphate + Acetyl-CoA => N-Acetyl-D-glucosamine1-phosphate + CoA + H+  (cytosol)
   Genes: MBE7718692.1

10. UTP:N-acetyl-alpha-D-glucosamine-1-phosphate uridylyltransferase, EC 2.7.7.23
   UTP + N-Acetyl-D-glucosamine1-phosphate => PPi + UDP-N-acetylglucosamine  (cytosol)
   Genes: MBE7718692.1

11. Phosphoenolpyruvate:UDP-N-acetyl-D-glucosamine 1-carboxyvinyl-transferase, EC 2.5.1.7
   UDP-N-acetylglucosamine + Phosphoenolpyruvate => Phosphate + UDP-N-acetylglucosamine enolpyruvate  (cytosol)
   Genes: MBE7718523.1 or MBE7719823.1

12. UDP-N-acetyl-D-glucosamine:NAD+ 6-oxidoreductase, EC 1.1.1.136
   H2O + 2 NAD + UDP-N-acetylglucosamine <=> UDP-N-acetyl-D-glucosaminouronate + 2 NADH + 3 H+  (cytosol)
   Genes: MBE7721012.1

13. UDP-N-acetyl-D-glucosamine 4-epimerase, EC 5.1.3.2, 5.1.3.7
   UDP-N-acetylglucosamine => UDP-N-acetyl-D-galactosamine  (cytosol)

14. UDP-N-acetyl-D-glucosamine 2-epimerase, EC 5.1.3.14
   UDP-N-acetylglucosamine => UDP-N-acetyl-D-mannosamine  (cytosol)

15. N-Acetylneuraminate pyruvate-lyase (N-acetyl-D-mannosamine-forming), EC 2.7.1.59, 4.1.3.3, 4.2.1.66
   Neu5Ac <=> N-Acetyl-D-mannosamine + Pyruvate  (cytosol)
   Genes: MBE7720733.1 or MBE7722126.1

16. phosphoenolpyruvate:N-acetyl-D-mannosamine C-(1-carboxyvinyl)transferase (phosphate-hydrolysing, 2-carboxy-2-oxoethyl-forming), EC 2.5.1.56, 4.1.3.19
   H2O + Phosphoenolpyruvate + N-Acetyl-D-mannosamine => Phosphate + Neu5Ac  (cytosol)
   Genes: MBE7719531.1

17. ATP:N-acyl-D-mannosamine 6-phosphotransferase, EC 2.7.1.60
   ATP + N-Acetyl-D-mannosamine => N-Acetylmannosamine 6-phosphate + ADP + H+  (cytosol)
   Genes: MBE7718774.1

Subsystem: Amino sugar and nucleotide sugar metabolism